D-galacturonate degradation I in an organism or community that the file does not name
Subsystem of GCA_036503815.1 (dienerlab/2026_strain_course), a genome-scale metabolic model of an organism or community that the file does not name. It holds 11 reactions and 6 genes.

1. D-glucuronate aldose-ketose-isomerase (rxn01080_c0), EC 5.3.1.12
   Glucuronate ⇌ D-Fructuronate  (cytosol)
   Genes: AP027764_1_672

2. D-glucuronate aldose-ketose-isomerase (rxn15213_c0), EC 5.3.1.12
   beta-D-Glucuronic acid ⇌ D-Fructuronate  (cytosol)
   Genes: AP027764_1_672

3. D-altronate hydro-lyase (2-dehydro-3-deoxy-D-gluconate-forming) (rxn01122_c0), EC 4.2.1.7
   D-Altronate → H2O + 2-keto-3-deoxygluconate  (cytosol)
   Genes: AP027764_1_637 or AP027764_1_673

4. ATP:2-dehydro-3-deoxy-D-gluconate 6-phosphotransferase (rxn01123_c0), EC 2.7.1.178, 2.7.1.45
   ATP + 2-keto-3-deoxygluconate → H+ + ADP + 2-Keto-3-deoxy-6-phosphogluconate  (cytosol)
   Genes: AP027764_1_206

5. 2-dehydro-3-deoxy-D-gluconate-6-phosphate D-glyceraldehyde-3-phosphate-lyase (rxn03884_c0), EC 4.1.2.55, 4.1.2.14
   2-Keto-3-deoxy-6-phosphogluconate ⇌ Pyruvate + Glyceraldehyde3-phosphate  (cytosol)
   Genes: AP027764_1_2028

6. 2-dehydro-3-deoxy-D-galactonate-6-phosphate D-glyceraldehyde-3-phosphate-lyase (pyruvate-forming) (rxn00783_c0), EC 4.1.2.55, 4.1.2.14
   2-Dehydro-3-deoxy-D-galactonate 6-phosphate ⇌ Pyruvate + Glyceraldehyde3-phosphate  (cytosol)
   Genes: AP027764_1_2028

7. D-4-Hydroxy-2-oxoglutarate glyoxylate-lyase (rxn15044_c0), EC 4.1.2.55, 4.1.2.14
   (2R)-2-hydroxy-4-oxopentanedioate ⇌ Pyruvate + Glyoxalate  (cytosol)
   Genes: AP027764_1_2028

8. ATP:2-dehydro-3-deoxy-D-gluconate 6-phosphotransferase (rxn15220_c0), EC 2.7.1.178, 2.7.1.45
   ATP + 2-keto-3-deoxygluconate → H+ + ADP + 2-Dehydro-3-deoxy-D-galactonate 6-phosphate  (cytosol)
   Genes: AP027764_1_206

9. D-Galacturonate aldose-ketose-isomerase (rxn01457_c0), EC 5.3.1.12
   D-Galacturonate ⇌ D-Tagaturonate  (cytosol)
   Genes: AP027764_1_672

10. D-Altronate:NAD+ 3-oxidoreductase (rxn01857_c0), EC 1.1.1.58
   NAD + D-Altronate ⇌ H+ + NADH + D-Tagaturonate  (cytosol)
   Genes: AP027764_1_2350

11. D-Galacturonate aldose-ketose-isomerase (rxn15293_c0), EC 5.3.1.12
   galacturonate ⇌ D-Tagaturonate  (cytosol)
   Genes: AP027764_1_672